Tryptophan metabolism - Campylobacter jejuni subsp. jejuni ICDCCJ07001
KEGG pathway cjn00380
Organism: Campylobacter jejuni subsp. jejuni ICDCCJ07001 (Prokaryotes > Bacteria > Campylobacterota > Campylobacter)
Derived from the reference map by orthology, which does not show that the pathway is active here.
Class: Metabolism > Amino acid metabolism

Reactions
  3-Hydroxyanthranilate => Cinnavalininate. 2 3-Hydroxyanthranilate + 4 Oxygen <=> Cinnavalininate + 2 Superoxide + 2 Hydrogen peroxide + 2 H+ (R02670, EC 1.11.1.6). Catalysed by catalase: ICDCCJ07001_1322.
  3-Indoleacetonitrile => Indole-3-acetate. 3-Indoleacetonitrile + 2 H2O <=> Indole-3-acetate + Ammonia (R03093, EC 3.5.5.1). Catalysed by nitrilase: ICDCCJ07001_1020.
